Metabolic pathways - Triticum dicoccoides (wild emmer wheat) (part 7 of 16)
KEGG pathway tdc01100
Organism: Triticum dicoccoides (wild emmer wheat) (Eukaryotes > Plants > Monocots > Grass family)
Genes are placed on KEGG's reference pathway by orthology. The organism may not use every step.

## UDP-L-Ara biosynthesis, L-Ala => UDP-L-Ala (module M00998, complete in this genome)
Step 1: L-Arabinose <=> beta-L-Arabinose 1-phosphate. ATP + L-Arabinose <=> ADP + beta-L-Arabinose 1-phosphate (R01754, EC 2.7.1.46). Catalysed by L-arabinokinase: 119315191, 119322264, 119329626, 119336812.
Step 2: beta-L-Arabinose 1-phosphate <=> UDP-L-arabinose. UTP + beta-L-Arabinose 1-phosphate <=> Diphosphate + UDP-L-arabinose (R03077, EC 2.7.7.64). Catalysed by UDP-sugar pyrophosphorylase: 119329157, 119337370.

## GDP-L-Fuc biosynthesis, GDP-Man => GDP-L-Fuc (module M01016, complete in this genome)
Step 1: GDP-mannose <=> GDP-4-dehydro-6-deoxy-D-mannose. GDP-mannose <=> GDP-4-dehydro-6-deoxy-D-mannose + H2O (R00888, EC 4.2.1.47). Catalysed by GDPmannose 4,6-dehydratase: 119279423, 119283696, 119287918, 119329179.
Step 2: GDP-4-dehydro-6-deoxy-D-mannose <=> GDP-L-fucose. GDP-L-fucose + NADP+ <=> GDP-4-dehydro-6-deoxy-D-mannose + NADPH + H+ (R05692, EC 1.1.1.271). Catalysed by GDP-L-fucose synthase: 119330026, 119338302.

## GDP-L-Fuc biosynthesis, L-Fuc => GDP-L-Fuc (module M01001, complete in this genome)
Step 1: L-Fucose <=> L-Fucose 1-phosphate. ATP + L-Fucose <=> ADP + L-Fucose 1-phosphate (R03161, EC 2.7.1.52). Catalysed by fucokinase / fucose-1-phosphate guanylyltransferase: 119292137, 119304223.
Step 2: L-Fucose 1-phosphate <=> GDP-L-fucose. GTP + L-Fucose 1-phosphate <=> Diphosphate + GDP-L-fucose (R01951, EC 2.7.7.30). Catalysed by fucokinase / fucose-1-phosphate guanylyltransferase: 119292137, 119304223.

## Cholesterol biosynthesis, FPP => cholesterol (module M00101, partly present)
Step 1: trans,trans-Farnesyl diphosphate <=> Presqualene diphosphate. 2 trans,trans-Farnesyl diphosphate <=> Diphosphate + Presqualene diphosphate (R00702, EC 2.5.1.21). Catalysed by farnesyl-diphosphate farnesyltransferase: 119303656, 119312351.
Step 2: Presqualene diphosphate <=> Squalene. Presqualene diphosphate + NADPH + H+ <=> Diphosphate + Squalene + NADP+ (R02872, EC 2.5.1.21). Catalysed by farnesyl-diphosphate farnesyltransferase: 119303656, 119312351.
Step 3: Squalene <=> (S)-2,3-Epoxysqualene. Squalene + Oxygen + [Reduced NADPH---hemoprotein reductase] <=> (S)-2,3-Epoxysqualene + [Oxidized NADPH---hemoprotein reductase] + H2O (R02874, EC 1.14.14.17). Catalysed by squalene monooxygenase: 119285011, 119291116.
Step 4: (S)-2,3-Epoxysqualene <=> Lanosterol. Reaction R03199. No gene is listed for this step.
Step 5: Lanosterol <=> 4,4-Dimethyl-5alpha-cholesta-8,14,24-trien-3beta-ol. Lanosterol + 3 [Reduced NADPH---hemoprotein reductase] + 3 Oxygen <=> 4,4-Dimethyl-5alpha-cholesta-8,14,24-trien-3beta-ol + Formate + 3 [Oxidized NADPH---hemoprotein reductase] + 4 H2O (R05640, EC 1.14.14.154). Catalysed by sterol 14alpha-demethylase: 119266702, 119274369, 119286258, 119288375, 119294231, 119294333, 119295519, 119296732, 119296769, 119297269, 119298738, 119298739, 119300208, 119300586, 119306979, 119306981, 119306983, 119307202, 119333619, 119341833, 119352065, 119354101, 119357397, 119358548, 119360211, 119361868, 119366884.
Step 6: 4,4-Dimethyl-5alpha-cholesta-8,14,24-trien-3beta-ol <=> 14-Demethyllanosterol. 14-Demethyllanosterol + NADP+ <=> 4,4-Dimethyl-5alpha-cholesta-8,14,24-trien-3beta-ol + NADPH + H+ (R05639, EC 1.3.1.70). Catalysed by Delta14-sterol reductase: 119293312, 119349675.
Step 7: 14-Demethyllanosterol <=> 4alpha-Methylzymosterol-4-carboxylate. Reaction R07509. No gene is listed for this step.
Step 8: 4alpha-Methylzymosterol-4-carboxylate <=> 3-Keto-4-methylzymosterol. Reaction R07494. No gene is listed for this step.
Step 9: 3-Keto-4-methylzymosterol <=> 4alpha-Methylzymosterol. Reaction R07495. No gene is listed for this step.
Step 10: 4alpha-Methylzymosterol <=> 4alpha-Carboxy-5alpha-cholesta-8,24-dien-3beta-ol. Reaction R12403. No gene is listed for this step.
Step 11: 4alpha-Carboxy-5alpha-cholesta-8,24-dien-3beta-ol <=> Zymosterone. Reaction R12404. No gene is listed for this step.
Step 12: Zymosterone <=> Zymosterol. Reaction R12405. No gene is listed for this step.
Step 13: Zymosterol <=> 5alpha-Cholest-8-en-3beta-ol. Zymosterol + NADPH + H+ <=> 5alpha-Cholest-8-en-3beta-ol + NADP+ (R07498, EC 1.3.1.72). Catalysed by Delta24-sterol reductase: 119330116, 119337318.
Step 14: 5alpha-Cholest-8-en-3beta-ol <=> Lathosterol. Lathosterol <=> 5alpha-Cholest-8-en-3beta-ol (R03353, EC 5.3.3.5). Catalysed by cholestenol Delta-isomerase: 119267007, 119274819, 119298749, 119307201.
Step 15: Lathosterol <=> 7-Dehydrocholesterol. Lathosterol + 2 Ferrocytochrome b5 + Oxygen + 2 H+ <=> 7-Dehydrocholesterol + 2 Ferricytochrome b5 + 2 H2O (R07215, EC 1.14.19.20). Catalysed by Delta7-sterol 5-desaturase: 119266756, 119274521.
Step 16: 7-Dehydrocholesterol <=> Cholesterol. Cholesterol + NAD+ <=> 7-Dehydrocholesterol + NADH + H+ (R01451, EC 1.3.1.21). Catalysed by 7-dehydrocholesterol reductase: 119270461, 119278614. Alternatively: Cholesterol + NADP+ <=> 7-Dehydrocholesterol + NADPH + H+ (R01456, EC 1.3.1.21). Catalysed by 7-dehydrocholesterol reductase: 119270461, 119278614.

## Methionine biosynthesis, aspartate => homoserine => methionine (module M00017, partly present)
Step 1: L-Aspartate <=> 4-Phospho-L-aspartate. Reaction R00480 (119270192, 119278259, 119287419, 119310670, 119312833, 119339597, 119301233, 119308766), as in step 1 of module M00527.
Step 2: 4-Phospho-L-aspartate <=> L-Aspartate 4-semialdehyde. Reaction R02291 (119303233, 119311901), as in step 2 of module M00527.
Step 3: L-Aspartate 4-semialdehyde <=> L-Homoserine. Reaction R01773 (119300898, 119308410, 119301233, 119308766), as in step 3 of module M00018. Alternatively: Reaction R01775 (119300898, 119308410, 119301233, 119308766), as in step 3 of module M00018.
Step 4: L-Homoserine <=> O-Succinyl-L-homoserine. Reaction R01777. No gene is listed for this step.
Step 5: O-Succinyl-L-homoserine <=> L-Cystathionine. O-Succinyl-L-homoserine + L-Cysteine <=> L-Cystathionine + Succinate (R03260, EC 2.5.1.48). Catalysed by cystathionine gamma-synthase: 119285889, 119296170, 119343815, 119344617, 119344680, 119345168, 119346144, 119347801, 119357507, 119367033, 119367034, 119367037, 119367040.
Step 6: From the product of step 3: L-Homoserine <=> O-Phospho-L-homoserine. Reaction R01771 (119318725, 119320663, 119325837, 119356544, 119365736), as in step 4 of module M00018.
Step 7: O-Phospho-L-homoserine <=> L-Cystathionine. Reaction R13363. No gene is listed for this step.
Step 8: L-Cystathionine <=> L-Homocysteine. L-Cystathionine + H2O <=> L-Homocysteine + Ammonia + Pyruvate (R01286, EC 4.4.1.13). Catalysed by cysteine-S-conjugate beta-lyase: 119330883, 119339932.
Step 9: L-Homocysteine <=> L-Methionine. 5-Methyltetrahydropteroyltri-L-glutamate + L-Homocysteine <=> Tetrahydropteroyltri-L-glutamate + L-Methionine (R04405, EC 2.1.1.14). Catalysed by 5-methyltetrahydropteroyltriglutamate--homocysteine methyltransferase: 119287143, 119294549, 119298863, 119307137.

## Pimeloyl-ACP biosynthesis, BioC-BioH pathway, malonyl-ACP => pimeloyl-ACP (module M00572, partly present)
Step 1: Malonyl-[acyl-carrier protein] <=> Malonyl-[acp] methyl ester. Reaction R09543. No gene is listed for this step.
Step 2: Malonyl-[acp] methyl ester <=> 3-Ketoglutaryl-[acp] methyl ester. Malonyl-[acp] methyl ester + Malonyl-[acyl-carrier protein] <=> 3-Ketoglutaryl-[acp] methyl ester + CO2 + Acyl-carrier protein (R10115, EC 2.3.1.179). Catalysed by 3-oxoacyl-[acyl-carrier-protein] synthase II: 119285972, 119296112, 119316390, 119325205, 119328867, 119336503, 119353501, 119353796, 119355265, 119362982, 119364401, 119367406, 119367407.
Step 3: 3-Ketoglutaryl-[acp] methyl ester <=> 3-Hydroxyglutaryl-[acp] methyl ester. 3-Ketoglutaryl-[acp] methyl ester + NADPH + H+ <=> 3-Hydroxyglutaryl-[acp] methyl ester + NADP+ (R10116, EC 1.1.1.100). Catalysed by 3-oxoacyl-[acyl-carrier protein] reductase: 119266741, 119273486, 119274535, 119280141, 119281995, 119290818, 119298252, 119300087, 119303967, 119306234, 119309919, 119312396, 119333214, 119344699, 119347603, 119349422, 119354923, 119364060.
Step 4: 3-Hydroxyglutaryl-[acp] methyl ester <=> Enoylglutaryl-[acp] methyl ester. 3-Hydroxyglutaryl-[acp] methyl ester <=> Enoylglutaryl-[acp] methyl ester + H2O (R10117, EC 4.2.1.59). Catalysed by 3-hydroxyacyl-[acyl-carrier-protein] dehydratase: 119355864, 119365008.
Step 5: Enoylglutaryl-[acp] methyl ester <=> Glutaryl-[acp] methyl ester. Enoylglutaryl-[acp] methyl ester + NADPH + H+ <=> Glutaryl-[acp] methyl ester + NADP+ (R10118, EC 1.3.1.10). Catalysed by enoyl-[acyl-carrier protein] reductase I: 119301183, 119308721, 119330092, 119337378.
Step 6: Glutaryl-[acp] methyl ester <=> 3-Ketopimeloyl-[acp] methyl ester. Glutaryl-[acp] methyl ester + Malonyl-[acyl-carrier protein] <=> 3-Ketopimeloyl-[acp] methyl ester + CO2 + Acyl-carrier protein (R10119, EC 2.3.1.179). Catalysed by 3-oxoacyl-[acyl-carrier-protein] synthase II: 119285972, 119296112, 119316390, 119325205, 119328867, 119336503, 119353501, 119353796, 119355265, 119362982, 119364401, 119367406, 119367407.
Step 7: 3-Ketopimeloyl-[acp] methyl ester <=> 3-Hydroxypimeloyl-[acp] methyl ester. 3-Ketopimeloyl-[acp] methyl ester + NADPH + H+ <=> 3-Hydroxypimeloyl-[acp] methyl ester + NADP+ (R10120, EC 1.1.1.100). Catalysed by 3-oxoacyl-[acyl-carrier protein] reductase: 119266741, 119273486, 119274535, 119280141, 119281995, 119290818, 119298252, 119300087, 119303967, 119306234, 119309919, 119312396, 119333214, 119344699, 119347603, 119349422, 119354923, 119364060.
Step 8: 3-Hydroxypimeloyl-[acp] methyl ester <=> Enoylpimeloyl-[acp] methyl ester. 3-Hydroxypimeloyl-[acp] methyl ester <=> Enoylpimeloyl-[acp] methyl ester + H2O (R10121, EC 4.2.1.59). Catalysed by 3-hydroxyacyl-[acyl-carrier-protein] dehydratase: 119355864, 119365008.
Step 9: Enoylpimeloyl-[acp] methyl ester <=> Pimeloyl-[acyl-carrier protein] methyl ester. Enoylpimeloyl-[acp] methyl ester + NADPH + H+ <=> Pimeloyl-[acyl-carrier protein] methyl ester + NADP+ (R10122, EC 1.3.1.10). Catalysed by enoyl-[acyl-carrier protein] reductase I: 119301183, 119308721, 119330092, 119337378.
Step 10: Pimeloyl-[acyl-carrier protein] methyl ester <=> Pimeloyl-[acyl-carrier protein]. Reaction R09725. No gene is listed for this step.

## Heme biosynthesis, bacteria, glutamyl-tRNA => coproporphyrin III => heme (module M00926, partly present)
Step 1: L-Glutamyl-tRNA(Glu) <=> (S)-4-Amino-5-oxopentanoate. Reaction R04109 (119270861, 119320072, 119329973, 119335557, 119337710, 119362258), as in step 2 of module M00121.
Step 2: (S)-4-Amino-5-oxopentanoate <=> 5-Aminolevulinate. Reaction R02272 (119330395, 119337952), as in step 3 of module M00121.
Step 3: 5-Aminolevulinate <=> Porphobilinogen. Reaction R00036 (119315135, 119324790, 119328648, 119337109), as in step 4 of module M00121.
Step 4: Porphobilinogen <=> Hydroxymethylbilane. Reaction R00084 (119316072, 119322531), as in step 5 of module M00121.
Step 5: Hydroxymethylbilane <=> Uroporphyrinogen III. Reaction R03165 (119284497, 119291694), as in step 6 of module M00121.
Step 6: Uroporphyrinogen III <=> Coproporphyrinogen III. Reaction R03197 (119268421, 119276309, 119285624, 119296214), as in step 7 of module M00121.
Step 7: Coproporphyrinogen III <=> Coproporphyrin III. Coproporphyrinogen III + 3 Oxygen <=> Coproporphyrin III + 3 Hydrogen peroxide (R04178, EC 1.3.3.15). Catalysed by protoporphyrinogen/coproporphyrinogen III oxidase: 119299030, 119307367, 119355557.
Step 8: Coproporphyrin III <=> Fe-coproporphyrin III. Fe-coproporphyrin III + 2 H+ <=> Coproporphyrin III + Fe2+ (R11329, EC 4.99.1.9). Catalysed by protoporphyrin/coproporphyrin ferrochelatase: 119267107, 119301238, 119308773, 119330613.
Step 9: Fe-coproporphyrin III <=> Heme. Reaction R11522. No gene is listed for this step.

## Siroheme biosynthesis, glutamyl-tRNA => siroheme (module M00846, partly present)
Step 1: L-Glutamyl-tRNA(Glu) <=> (S)-4-Amino-5-oxopentanoate. Reaction R04109 (119270861, 119320072, 119329973, 119335557, 119337710, 119362258), as in step 2 of module M00121.
Step 2: (S)-4-Amino-5-oxopentanoate <=> 5-Aminolevulinate. Reaction R02272 (119330395, 119337952), as in step 3 of module M00121.
Step 3: 5-Aminolevulinate <=> Porphobilinogen. Reaction R00036 (119315135, 119324790, 119328648, 119337109), as in step 4 of module M00121.
Step 4: Porphobilinogen <=> Hydroxymethylbilane. Reaction R00084 (119316072, 119322531), as in step 5 of module M00121.
Step 5: Hydroxymethylbilane <=> Uroporphyrinogen III. Reaction R03165 (119284497, 119291694), as in step 6 of module M00121.
Step 6: Uroporphyrinogen III <=> Precorrin 2. 2 S-Adenosyl-L-methionine + Uroporphyrinogen III <=> 2 S-Adenosyl-L-homocysteine + Precorrin 2 (R03194, EC 2.1.1.107). Catalysed by uroporphyrin-III C-methyltransferase: 119268448, 119276339.
Step 7: Precorrin 2 <=> Sirohydrochlorin. Reaction R03947. No gene is listed for this step.
Step 8: Sirohydrochlorin <=> Siroheme. Siroheme + 2 H+ <=> Fe2+ + Sirohydrochlorin (R02864, EC 4.99.1.4). Catalysed by sirohydrochlorin ferrochelatase: 119299390, 119307559, 119316492, 119323554.

## Adenine ribonucleotide degradation, AMP => Urate (module M00958, partly present)
Step 1: AMP <=> IMP. AMP + H2O <=> IMP + Ammonia (R00181, EC 3.5.4.6). Catalysed by AMP deaminase: 119276202, 119340187, 119353128, 119362227.
Step 2: IMP <=> Inosine. IMP + H2O <=> Inosine + Orthophosphate (R01126, EC 3.1.3.5). Catalysed by 5'/3'-nucleotidase: 119268672, 119276568, 119315373, 119323337.
Step 3: From the substrate of step 1: AMP <=> Adenosine. AMP + H2O <=> Adenosine + Orthophosphate (R00183, EC 3.1.3.5). Catalysed by 5'/3'-nucleotidase: 119268672, 119276568, 119315373, 119323337.
Step 4: Adenosine <=> Inosine. Reaction R01560. No gene is listed for this step.
Step 5: Inosine <=> Hypoxanthine. Reaction R01863. No gene is listed for this step.
Step 6: Hypoxanthine <=> Xanthine. Hypoxanthine + NAD+ + H2O <=> Xanthine + NADH + H+ (R01768, EC 1.17.1.4). Catalysed by xanthine dehydrogenase/oxidase: 119272045, 119337084. Alternatively: Hypoxanthine + Oxygen + H2O <=> Xanthine + Hydrogen peroxide (R01769, EC 1.17.3.2). Catalysed by xanthine dehydrogenase/oxidase: 119272045, 119337084.
Step 7: Xanthine <=> Urate. Xanthine + NAD+ + H2O <=> Urate + NADH + H+ (R02103, EC 1.17.1.4). Catalysed by xanthine dehydrogenase/oxidase: 119272045, 119337084. Alternatively: Xanthine + H2O + Oxygen <=> Urate + Hydrogen peroxide (R02107, EC 1.17.3.2). Catalysed by xanthine dehydrogenase/oxidase: 119272045, 119337084.

## KDO2-lipid A biosynthesis, Raetz pathway, LpxL-LpxM type (module M00060, partly present)
Step 1: UDP-N-acetyl-alpha-D-glucosamine <=> UDP-3-O-(3-hydroxytetradecanoyl)-N-acetylglucosamine. (3R)-3-Hydroxytetradecanoyl-[acyl-carrier protein] + UDP-N-acetyl-alpha-D-glucosamine <=> Acyl-carrier protein + UDP-3-O-(3-hydroxytetradecanoyl)-N-acetylglucosamine (R04567, EC 2.3.1.129). Catalysed by UDP-N-acetylglucosamine acyltransferase: 119268975, 119276959.
Step 2: UDP-3-O-(3-hydroxytetradecanoyl)-N-acetylglucosamine <=> UDP-3-O-(3-hydroxytetradecanoyl)-D-glucosamine. UDP-3-O-(3-hydroxytetradecanoyl)-N-acetylglucosamine + H2O <=> UDP-3-O-(3-hydroxytetradecanoyl)-D-glucosamine + Acetate (R04587, EC 3.5.1.108). Catalysed by UDP-3-O-[3-hydroxymyristoyl] N-acetylglucosamine deacetylase: 119284984, 119291152.
Step 3: UDP-3-O-(3-hydroxytetradecanoyl)-D-glucosamine <=> UDP-2,3-bis(3-hydroxytetradecanoyl)glucosamine. Reaction R04550. No gene is listed for this step.
Step 4: UDP-2,3-bis(3-hydroxytetradecanoyl)glucosamine <=> Lipid X. Reaction R04549. No gene is listed for this step.
Step 5: UDP-2,3-bis(3-hydroxytetradecanoyl)glucosamine + Lipid X <=> Lipid A disaccharide. UDP-2,3-bis(3-hydroxytetradecanoyl)glucosamine + Lipid X <=> UDP + Lipid A disaccharide (R04606, EC 2.4.1.182). Catalysed by lipid-A-disaccharide synthase: 119269015, 119277007.
Step 6: Lipid A disaccharide <=> 2,3,2'3'-Tetrakis(3-hydroxytetradecanoyl)-D-glucosaminyl-1,6-beta-D-glucosamine 1,4'-bisphosphate. ATP + Lipid A disaccharide <=> ADP + 2,3,2'3'-Tetrakis(3-hydroxytetradecanoyl)-D-glucosaminyl-1,6-beta-D-glucosamine 1,4'-bisphosphate (R04657, EC 2.7.1.130). Catalysed by tetraacyldisaccharide 4'-kinase: 119354650, 119363947.
Step 7: 2,3,2'3'-Tetrakis(3-hydroxytetradecanoyl)-D-glucosaminyl-1,6-beta-D-glucosamine 1,4'-bisphosphate <=> 3-Deoxy-D-manno-octulosonyl-lipid IV(A). 2,3,2'3'-Tetrakis(3-hydroxytetradecanoyl)-D-glucosaminyl-1,6-beta-D-glucosamine 1,4'-bisphosphate + CMP-3-deoxy-D-manno-octulosonate <=> 3-Deoxy-D-manno-octulosonyl-lipid IV(A) + CMP (R04658, EC 2.4.99.12). Catalysed by 3-deoxy-D-manno-octulosonic-acid transferase: 119269645, 119277661.
Step 8: 3-Deoxy-D-manno-octulosonyl-lipid IV(A) <=> KDO2-lipid IVA. 3-Deoxy-D-manno-octulosonyl-lipid IV(A) + CMP-3-deoxy-D-manno-octulosonate <=> KDO2-lipid IVA + CMP (R05074, EC 2.4.99.13). Catalysed by 3-deoxy-D-manno-octulosonic-acid transferase: 119269645, 119277661.
Step 9: KDO2-lipid IVA <=> Lauroyl-KDO2-lipid IV(A). Reaction R05146. No gene is listed for this step.
Step 10: Lauroyl-KDO2-lipid IV(A) <=> KDO2-lipid A. Reaction R05075. No gene is listed for this step.

## Castasterone biosynthesis, plants, campesterol => castasterone (module M00371, partly present)
Step 1: Campesterol <=> 22alpha-Hydroxy-campesterol. Campesterol + Oxygen + [Reduced NADPH---hemoprotein reductase] <=> 22alpha-Hydroxy-campesterol + [Oxidized NADPH---hemoprotein reductase] + H2O (R07445, EC 1.14.14.178). Catalysed by steroid 22S-hydroxylase: 119273638, 119285031, 119291093; steroid 22S-hydroxylase: 119355441, 119364561.
Step 2: 22alpha-Hydroxy-campesterol <=> (22S)-22-Hydroxycampest-4-en-3-one. 22alpha-Hydroxy-campesterol + [Reduced NADPH---hemoprotein reductase] + Oxygen <=> (22S)-22-Hydroxycampest-4-en-3-one + [Oxidized NADPH---hemoprotein reductase] + 2 H2O (R07446, EC 1.14.19.79). Catalysed by 3beta,22alpha-dihydroxysteroid 3-dehydrogenase: 119302433, 119308324.
Step 3: (22S)-22-Hydroxycampest-4-en-3-one <=> 22alpha-Hydroxy-5alpha-campestan-3-one. (22S)-22-Hydroxycampest-4-en-3-one + NADPH + H+ <=> 22alpha-Hydroxy-5alpha-campestan-3-one + NADP+ (R07447, EC 1.3.1.22). Catalysed by steroid 5-alpha-reductase: 119269604, 119277619.
Step 4: 22alpha-Hydroxy-5alpha-campestan-3-one <=> 3-Dehydro-6-deoxoteasterone. Reaction R07791. No gene is listed for this step.
Step 5: 3-Dehydro-6-deoxoteasterone <=> 6-Deoxotyphasterol. Reaction R07473. No gene is listed for this step.
Step 6: 6-Deoxotyphasterol <=> 6-Deoxocastasterone. 6-Deoxotyphasterol + NADPH + H+ + Oxygen <=> 6-Deoxocastasterone + NADP+ + H2O (R07474, EC 1.14.-.-). Catalysed by typhasterol/6-deoxotyphasterol 2alpha-hydroxylase: 119301573, 119309386, 119309437, 119309438, 119350147, 119356251, 119368219.
Step 7: 6-Deoxocastasterone <=> 6alpha-Hydroxycastasterone. 6-Deoxocastasterone + Oxygen + [Reduced NADPH---hemoprotein reductase] <=> 6alpha-Hydroxycastasterone + H2O + [Oxidized NADPH---hemoprotein reductase] (R07450, EC 1.14.14.179). Catalysed by brassinosteroid 6-oxygenase: 119352698, 119352699, 119358574, 119358575, 119360155, 119361707, 119361709, 119366782, 119366783.
Step 8: 6alpha-Hydroxycastasterone <=> Castasterone. 6alpha-Hydroxycastasterone + Oxygen + [Reduced NADPH---hemoprotein reductase] <=> Castasterone + 2 H2O + [Oxidized NADPH---hemoprotein reductase] (R07451, EC 1.14.14.179). Catalysed by brassinosteroid 6-oxygenase: 119352698, 119352699, 119358574, 119358575, 119360155, 119361707, 119361709, 119366782, 119366783.

## Malonate semialdehyde pathway, propanoyl-CoA => acetyl-CoA (module M00013, partly present)
Step 1: Propanoyl-CoA <=> Propenoyl-CoA. Propanoyl-CoA + Oxygen <=> Propenoyl-CoA + Hydrogen peroxide (R12356, EC 1.3.3.6). Catalysed by acyl-CoA oxidase: 119288427, 119327498, 119327851, 119328871, 119329124, 119329858, 119332001, 119336384, 119337408, 119340123, 119366110.
Step 2: Propenoyl-CoA <=> 3-Hydroxypropionyl-CoA. 3-Hydroxypropionyl-CoA <=> Propenoyl-CoA + H2O (R03045, EC 4.2.1.17). Catalysed by enoyl-CoA hydratase: 119285498, 119296315.
Step 3: 3-Hydroxypropionyl-CoA <=> 3-Hydroxypropanoate. 3-Hydroxypropanoate + CoA <=> 3-Hydroxypropionyl-CoA + H2O (R03158, EC 3.1.2.4). Catalysed by 3-hydroxyisobutyryl-CoA hydrolase: 119269012, 119272900, 119275020, 119277004, 119328812, 119336763, 119337171, 119338781.
Step 4: 3-Hydroxypropanoate <=> 3-Oxopropanoate. 3-Hydroxypropanoate + NAD+ <=> 3-Oxopropanoate + NADH + H+ (R01608, EC 1.1.1.59). Catalysed by 3-hydroxyisobutyrate/3-hydroxypropionate dehydrogenase: 119332183, 119339986.
Step 5: 3-Oxopropanoate <=> Acetyl-CoA. 3-Oxopropanoate + CoA + NAD+ <=> Acetyl-CoA + CO2 + NADH + H+ (R00705, EC 1.2.1.18, 1.2.1.27). Catalysed by malonate-semialdehyde dehydrogenase (acetylating) / methylmalonate-semialdehyde dehydrogenase: 119356582, 119365782. Alternatively: 3-Oxopropanoate + CoA + NADP+ <=> Acetyl-CoA + CO2 + NADPH + H+ (R00706, EC 1.2.1.18). Catalysed by malonate-semialdehyde dehydrogenase (acetylating) / methylmalonate-semialdehyde dehydrogenase: 119356582, 119365782.

## Ubiquinone biosynthesis, eukaryotes, 4-hydroxybenzoate + polyprenyl-PP => ubiquinone (module M00128, partly present)
Step 1: 4-Hydroxybenzoate + all-trans-Polyprenyl diphosphate <=> 4-Hydroxy-3-polyprenylbenzoate. all-trans-Polyprenyl diphosphate + 4-Hydroxybenzoate <=> 4-Hydroxy-3-polyprenylbenzoate + Diphosphate (R05000, EC 2.5.1.39). Catalysed by 4-hydroxybenzoate polyprenyltransferase: 119310554, PPT1 (119318684), 119323682.
Step 2: 4-Hydroxy-3-polyprenylbenzoate <=> 3,4-Dihydroxy-5-polyprenylbenzoate. 4-Hydroxy-3-polyprenylbenzoate + 2 Reduced [2Fe-2S] ferredoxin + Oxygen + 2 H+ <=> 3,4-Dihydroxy-5-polyprenylbenzoate + 2 Oxidized [2Fe-2S] ferredoxin + H2O (R08770, EC 1.14.15.45). Catalysed by 4-hydroxy-3-polyprenylbenzoate 5-hydroxylase / 2-methoxy-6-polyprenylphenol 4-hydroxylase: 119287512, 119312720.
Step 3: 3,4-Dihydroxy-5-polyprenylbenzoate <=> 3-Methoxy-4-hydroxy-5-polyprenylbenzoate. 3,4-Dihydroxy-5-polyprenylbenzoate + S-Adenosyl-L-methionine <=> 3-Methoxy-4-hydroxy-5-polyprenylbenzoate + S-Adenosyl-L-homocysteine (R08771, EC 2.1.1.114). Catalysed by polyprenyldihydroxybenzoate methyltransferase / 3-demethylubiquinol 3-O-methyltransferase: 119331612, 119340604.
Step 4: 3-Methoxy-4-hydroxy-5-polyprenylbenzoate <=> 2-Polyprenyl-6-methoxyphenol. Reaction R08772. No gene is listed for this step.
Step 5: 2-Polyprenyl-6-methoxyphenol <=> 2-Methoxy-6-all-trans-polyprenyl-1,4-benzoquinol. 2-Polyprenyl-6-methoxyphenol + 2 Reduced [2Fe-2S] ferredoxin + Oxygen + 2 H+ <=> 2-Methoxy-6-all-trans-polyprenyl-1,4-benzoquinol + 2 Oxidized [2Fe-2S] ferredoxin + H2O (R13426, EC 1.14.15.46). Catalysed by 4-hydroxy-3-polyprenylbenzoate 5-hydroxylase / 2-methoxy-6-polyprenylphenol 4-hydroxylase: 119287512, 119312720.
Step 6: 2-Methoxy-6-all-trans-polyprenyl-1,4-benzoquinol <=> 5-Methoxy-2-methyl-3-(all-trans-polyprenyl)benzene-1,4-diol. S-Adenosyl-L-methionine + 2-Methoxy-6-all-trans-polyprenyl-1,4-benzoquinol <=> S-Adenosyl-L-homocysteine + 5-Methoxy-2-methyl-3-(all-trans-polyprenyl)benzene-1,4-diol (R09737, EC 2.1.1.201). Catalysed by 2-methoxy-6-polyprenyl-1,4-benzoquinol methylase: 119356743, 119365973.
Step 7: 5-Methoxy-2-methyl-3-(all-trans-polyprenyl)benzene-1,4-diol => 2-Polyprenyl-3-methyl-6-methoxy-1,4-benzoquinone. Reaction R13456. No gene is listed for this step.
Step 8: 2-Polyprenyl-3-methyl-6-methoxy-1,4-benzoquinone <=> 2-Polyprenyl-3-methyl-5-hydroxy-6-methoxy-1,4-benzoquinone. Reaction R13408. No gene is listed for this step.
Step 9: 2-Polyprenyl-3-methyl-5-hydroxy-6-methoxy-1,4-benzoquinone <=> Ubiquinone. 2-Polyprenyl-3-methyl-5-hydroxy-6-methoxy-1,4-benzoquinone + S-Adenosyl-L-methionine <=> Ubiquinone + S-Adenosyl-L-homocysteine (R08781, EC 2.1.1.64). Catalysed by polyprenyldihydroxybenzoate methyltransferase / 3-demethylubiquinol 3-O-methyltransferase: 119331612, 119340604.

## Purine degradation, xanthine => urea (module M00546, partly present)
Step 1: Xanthine <=> Urate. Reaction R02103 (119272045, 119337084), as in step 7 of module M00958. Alternatively: Reaction R02107 (119272045, 119337084), as in step 7 of module M00958.
Step 2: Urate <=> 5-Hydroxyisourate. Urate + Oxygen + H2O <=> 5-Hydroxyisourate + Hydrogen peroxide (R02106, EC 1.7.3.3). Catalysed by urate oxidase: 119269687, 119277699.
Step 3: 5-Hydroxyisourate <=> 5-Hydroxy-2-oxo-4-ureido-2,5-dihydro-1H-imidazole-5-carboxylate. 5-Hydroxyisourate + H2O <=> 5-Hydroxy-2-oxo-4-ureido-2,5-dihydro-1H-imidazole-5-carboxylate (R06601, EC 3.5.2.17). Catalysed by 5-hydroxyisourate hydrolase / 2-oxo-4-hydroxy-4-carboxy-5-ureidoimidazoline decarboxylase: 119285345, 119290746, 119348719, 119350953.
Step 4: 5-Hydroxy-2-oxo-4-ureido-2,5-dihydro-1H-imidazole-5-carboxylate <=> (S)-Allantoin. 5-Hydroxy-2-oxo-4-ureido-2,5-dihydro-1H-imidazole-5-carboxylate <=> (S)-Allantoin + CO2 (R06604, EC 4.1.1.97). Catalysed by 5-hydroxyisourate hydrolase / 2-oxo-4-hydroxy-4-carboxy-5-ureidoimidazoline decarboxylase: 119285345, 119290746, 119348719, 119350953.
Step 5: (S)-Allantoin <=> Allantoate. Reaction R02425. No gene is listed for this step.
Step 6: Allantoate <=> Urea. Reaction R02422. No gene is listed for this step.

## Ornithine-ammonia cycle (module M00978, partly present)
Step 1: Ammonia <=> L-Glutamine. ATP + L-Glutamate + Ammonia <=> ADP + Orthophosphate + L-Glutamine (R00253, EC 6.3.1.2). Catalysed by glutamine synthetase: 119284976, 119286889, 119291157, 119294823, 119317792, 119326067, 119356747, 119365980.
Step 2: L-Glutamine <=> Carbamoyl phosphate. 2 ATP + L-Glutamine + HCO3- + H2O <=> 2 ADP + Orthophosphate + L-Glutamate + Carbamoyl phosphate (R00575, EC 6.3.5.5). Catalysed by carbamoyl-phosphate synthase large subunit: 119268225, 119276119; carbamoyl-phosphate synthase small subunit: 119301035, 119308552.
Step 3: Carbamoyl phosphate <=> L-Citrulline. Reaction R01398 (119317574, 119322348), as in step 1 of module M00844.
Step 4: L-Citrulline <=> N-(L-Arginino)succinate. Reaction R01954 (119278151, 119341983), as in step 2 of module M00844.
Step 5: N-(L-Arginino)succinate <=> L-Arginine. Reaction R01086 (119285525, 119296340, 119299828, 119305882, 119311128), as in step 3 of module M00844.
Step 6: L-Arginine <=> CO2 + Ammonia. Reaction R13308. No gene is listed for this step.

## Ascorbate biosynthesis, animals, glucose-1P => ascorbate (module M00129, partly present)
Step 1: D-Glucose 1-phosphate <=> UDP-glucose. Reaction R00289 (119302838, 119311528, 119314245, 119324953, 119358041, 119329157, 119337370, 119348489, 119354175), as in step 1 of module M00854.
Step 2: UDP-glucose <=> UDP-glucuronate. Reaction R00286 (119286325, 119286871, 119289103, 119293368, 119294844, 119295449, 119303200, 119311874), as in step 1 of module M00997.
Step 3: UDP-glucuronate <=> beta-D-Glucuronoside. Reaction R01383. No gene is listed for this step.
Step 4: beta-D-Glucuronoside <=> D-Glucuronate. Reaction R01478. No gene is listed for this step.
Step 5: D-Glucuronate <=> L-Gulonate. L-Gulonate + NADP+ <=> D-Glucuronate + NADPH + H+ (R01481, EC 1.1.1.2). Catalysed by alcohol dehydrogenase (NADP+): 119269580, 119269581, 119274515, 119277590, 119277592, 119281991, 119282010, 119282022, 119282034, 119282046, 119282058, 119282085, 119299592, 119299636, 119308177, 119316253, 119334295, 119344880, 119347036, 119347052, 119347090, 119347102, 119347114, 119349998, 119350550, 119358736.
Step 6: L-Gulonate <=> L-Gulono-1,4-lactone. Reaction R02933. No gene is listed for this step.
Step 7: L-Gulono-1,4-lactone => Ascorbate. L-Gulono-1,4-lactone + Oxygen <=> L-xylo-Hexulonolactone + Hydrogen peroxide (R03184, EC 1.1.3.8). Catalysed by L-gulonolactone oxidase: 119282497, 119292133, 119292134, 119294227, 119294330, 119294351, 119294357, 119298602, 119300514, 119300517, 119301285, 119302670, 119304219, 119311350, 119311351, 119314791, 119316267, 119321288, 119326322, 119328328, 119331420, 119331856, 119331883, 119335486, 119336168, 119336282, 119343115, 119344251, 119352850, 119357442. Then: Ascorbate <=> L-xylo-Hexulonolactone (R00647). Non-enzymatic. Alternatively: L-Gulono-1,4-lactone + Oxygen <=> Ascorbate + Hydrogen peroxide (R10053, EC 1.1.3.8). Catalysed by L-gulonolactone oxidase: 119282497, 119292133, 119292134, 119294227, 119294330, 119294351, 119294357, 119298602, 119300514, 119300517, 119301285, 119302670, 119304219, 119311350, 119311351, 119314791, 119316267, 119321288, 119326322, 119328328, 119331420, 119331856, 119331883, 119335486, 119336168, 119336282, 119343115, 119344251, 119352850, 119357442.

## Pantothenate biosynthesis, valine/L-aspartate => pantothenate (module M00119, partly present)
Step 1: L-Valine <=> 3-Methyl-2-oxobutanoic acid. Reaction R01214 (119274910, 119285012, 119291115, 119292152, 119304243, 119338670, 119356096, 119365238), as in step 5 of module M00019.
Step 2: 3-Methyl-2-oxobutanoic acid <=> 2-Dehydropantoate. 5,10-Methylenetetrahydrofolate + 3-Methyl-2-oxobutanoic acid + H2O <=> Tetrahydrofolate + 2-Dehydropantoate (R01226, EC 2.1.2.11). Catalysed by 3-methyl-2-oxobutanoate hydroxymethyltransferase: 119272088, 119275512.
Step 3: 2-Dehydropantoate <=> (R)-Pantoate. Reaction R02472. No gene is listed for this step.
Step 4: New starting compound: L-Aspartate <=> beta-Alanine. L-Aspartate <=> beta-Alanine + CO2 (R00489, EC 4.1.1.15). Catalysed by glutamate decarboxylase: 119266676, 119274401, 119278870, 119283946, 119285051, 119286857, 119291078, 119294861, 119355280, 119355282, 119364414, 119364416.
Step 5: (R)-Pantoate + beta-Alanine <=> Pantothenate. ATP + (R)-Pantoate + beta-Alanine <=> AMP + Diphosphate + Pantothenate (R02473, EC 6.3.2.1). Catalysed by pantoate--beta-alanine ligase: 119287345, 119312902.

## beta-Oxidation, peroxisome, VLCFA (module M00861, partly present)
Step 1: (6Z,9Z,12Z,15Z,18Z,21Z)-Tetracosahexaenoyl-CoA => (2E,6Z,9Z,12Z,15Z,18Z,21Z)-Tetracosaheptaenoyl-CoA. (6Z,9Z,12Z,15Z,18Z,21Z)-Tetracosahexaenoyl-CoA + Oxygen <=> (2E,6Z,9Z,12Z,15Z,18Z,21Z)-Tetracosaheptaenoyl-CoA + Hydrogen peroxide (R07934, EC 1.3.3.6). Catalysed by acyl-CoA oxidase: 119288427, 119327498, 119327851, 119328871, 119329124, 119329858, 119332001, 119336384, 119337408, 119340123, 119366110.
Step 2: (2E,6Z,9Z,12Z,15Z,18Z,21Z)-Tetracosaheptaenoyl-CoA => (3R,6Z,9Z,12Z,15Z,18Z,21Z)-3-Hydroxytetracosahexaenoyl-CoA. Reaction R07935. No gene is listed for this step.
Step 3: (3R,6Z,9Z,12Z,15Z,18Z,21Z)-3-Hydroxytetracosahexaenoyl-CoA => (6Z,9Z,12Z,15Z,18Z,21Z)-3-Oxotetracosahexaenoyl-CoA. Reaction R07936. No gene is listed for this step.
Step 4: (6Z,9Z,12Z,15Z,18Z,21Z)-3-Oxotetracosahexaenoyl-CoA => (4Z,7Z,10Z,13Z,16Z,19Z)-Docosahexaenoyl-CoA. (4Z,7Z,10Z,13Z,16Z,19Z)-Docosahexaenoyl-CoA + Acetyl-CoA <=> CoA + (6Z,9Z,12Z,15Z,18Z,21Z)-3-Oxotetracosahexaenoyl-CoA (R07937, EC 2.3.1.16). Catalysed by acetyl-CoA acyltransferase 1: 119268077, 119318539, 119324652, 119332370.
